# Nucleotide metabolism - Alteromonas stellipolaris LMG 21861
KEGG pathway asq01232
Organism: Alteromonas stellipolaris LMG 21861 (Prokaryotes > Bacteria > other Gammaproteobacteria > Alteromonas)
Genes are placed on KEGG's reference pathway by orthology. The organism may not use every step.
Class: Pathway map

Deoxyribonucleotide biosynthesis, ADP/GDP/CDP/UDP => dATP/dGTP/dCTP/dUTP (module M00053, complete in this genome):
(1) ADP => dADP. dADP + Thioredoxin disulfide + H2O <=> Thioredoxin + ADP (R02017, EC 1.17.4.1). Catalysed by ribonucleoside-diphosphate reductase alpha chain: AVL57_06815; ribonucleoside-diphosphate reductase beta chain: AVL57_06820.
(2) dADP <=> dATP. ATP + dADP <=> ADP + dATP (R01137, EC 2.7.4.6). Catalysed by nucleoside-diphosphate kinase: AVL57_14660.
(3) New starting compound: GDP => dGDP. dGDP + Thioredoxin disulfide + H2O <=> GDP + Thioredoxin (R02019, EC 1.17.4.1). Catalysed by ribonucleoside-diphosphate reductase alpha chain: AVL57_06815; ribonucleoside-diphosphate reductase beta chain: AVL57_06820.
(4) dGDP <=> dGTP. ATP + dGDP <=> ADP + dGTP (R01857, EC 2.7.4.6). Catalysed by nucleoside-diphosphate kinase: AVL57_14660.
(5) New starting compound: CDP => dCDP. dCDP + Thioredoxin disulfide + H2O <=> Thioredoxin + CDP (R02024, EC 1.17.4.1). Catalysed by ribonucleoside-diphosphate reductase alpha chain: AVL57_06815; ribonucleoside-diphosphate reductase beta chain: AVL57_06820.
(6) dCDP <=> dCTP. ATP + dCDP <=> ADP + dCTP (R02326, EC 2.7.4.6). Catalysed by nucleoside-diphosphate kinase: AVL57_14660.
(7) New starting compound: UDP <=> dUDP. dUDP + Thioredoxin disulfide + H2O <=> Thioredoxin + UDP (R02018, EC 1.17.4.1). Catalysed by ribonucleoside-diphosphate reductase alpha chain: AVL57_06815; ribonucleoside-diphosphate reductase beta chain: AVL57_06820.
(8) dUDP <=> dUTP. ATP + dUDP <=> ADP + dUTP (R02331, EC 2.7.4.6). Catalysed by nucleoside-diphosphate kinase: AVL57_14660.

Guanine ribonucleotide biosynthesis, IMP => GDP,GTP (module M00050, complete in this genome):
(1) IMP => Xanthosine 5'-phosphate. IMP + NAD+ + H2O <=> Xanthosine 5'-phosphate + NADH + H+ (R01130, EC 1.1.1.205). Catalysed by IMP dehydrogenase: AVL57_14605.
(2) Xanthosine 5'-phosphate => GMP. ATP + Xanthosine 5'-phosphate + Ammonia <=> AMP + Diphosphate + GMP (R01230, EC 6.3.5.2). Catalysed by GMP synthase (glutamine-hydrolysing): guaA (AVL57_14600). Alternatively: ATP + Xanthosine 5'-phosphate + L-Glutamine + H2O <=> AMP + Diphosphate + GMP + L-Glutamate (R01231, EC 6.3.5.2). Catalysed by GMP synthase (glutamine-hydrolysing): guaA.
(3) GMP <=> GDP. ATP + GMP <=> ADP + GDP (R00332, EC 2.7.4.8). Catalysed by guanylate kinase: AVL57_02015.
(4) GDP <=> GTP. ATP + GDP <=> ADP + GTP (R00330, EC 2.7.4.6). Catalysed by nucleoside-diphosphate kinase: AVL57_14660.

Pyrimidine ribonucleotide biosynthesis, UMP => UDP/UTP,CDP/CTP (module M00052, complete in this genome):
(1) UMP <=> UDP. ATP + UMP <=> ADP + UDP (R00158, EC 2.7.4.22). Catalysed by uridylate kinase: AVL57_06010.
(2) UDP <=> UTP. ATP + UDP <=> ADP + UTP (R00156, EC 2.7.4.6). Catalysed by nucleoside-diphosphate kinase: AVL57_14660.
(3) UTP => CTP. ATP + UTP + Ammonia <=> ADP + Orthophosphate + CTP (R00571, EC 6.3.4.2). Catalysed by CTP synthase: pyrG (AVL57_05720). Alternatively: ATP + UTP + L-Glutamine + H2O <=> ADP + Orthophosphate + CTP + L-Glutamate (R00573, EC 6.3.4.2). Catalysed by CTP synthase: pyrG.
(4) CTP <=> CDP. ATP + CDP <=> ADP + CTP (R00570, EC 2.7.4.6). Catalysed by nucleoside-diphosphate kinase: AVL57_14660.

Adenine ribonucleotide degradation, AMP => Urate (module M00958, complete in this genome):
(1) AMP => IMP. Reaction R00181. No gene is listed for this step.
(2) IMP => Inosine. IMP + H2O <=> Inosine + Orthophosphate (R01126, EC 3.1.3.5, 3.1.3.-). Catalysed by 5'/3'-nucleotidase: AVL57_04015; GMP/IMP 5'-nucleotidase: AVL57_20375.
(3) From the substrate of step 1: AMP => Adenosine. AMP + H2O <=> Adenosine + Orthophosphate (R00183, EC 3.1.3.5). Catalysed by 5'/3'-nucleotidase: AVL57_04015.
(4) Adenosine => Inosine. Adenosine + H2O <=> Inosine + Ammonia (R01560, EC 3.5.4.4). Catalysed by adenosine deaminase: AVL57_08660; purine-nucleoside/S-methyl-5'-thioadenosine phosphorylase / adenosine deaminase: AVL57_14120.
(5) Inosine <=> Hypoxanthine. Inosine + Orthophosphate <=> Hypoxanthine + alpha-D-Ribose 1-phosphate (R01863, EC 2.4.2.1). Catalysed by purine-nucleoside/S-methyl-5'-thioadenosine phosphorylase / adenosine deaminase: AVL57_14120; purine/pyrimidine-nucleoside phosphorylase: AVL57_07750.
(6) Hypoxanthine => Xanthine. Hypoxanthine + NAD+ + H2O <=> Xanthine + NADH + H+ (R01768, EC 1.17.1.4). Catalysed by xanthine dehydrogenase YagR molybdenum-binding subunit: AVL57_13395; xanthine dehydrogenase YagS FAD-binding subunit: AVL57_13400; xanthine dehydrogenase small subunit: AVL57_08725; xanthine dehydrogenase large subunit: AVL57_08730; xanthine dehydrogenase YagT iron-sulfur-binding subunit: AVL57_13405.
(7) Xanthine => Urate. Xanthine + NAD+ + H2O <=> Urate + NADH + H+ (R02103, EC 1.17.1.4). Catalysed by xanthine dehydrogenase YagR molybdenum-binding subunit: AVL57_13395; xanthine dehydrogenase YagS FAD-binding subunit: AVL57_13400; xanthine dehydrogenase small subunit: AVL57_08725; xanthine dehydrogenase large subunit: AVL57_08730; xanthine dehydrogenase YagT iron-sulfur-binding subunit: AVL57_13405.

Adenine ribonucleotide biosynthesis, IMP => ADP,ATP (module M00049, complete in this genome):
(1) IMP => N6-(1,2-Dicarboxyethyl)-AMP. GTP + IMP + L-Aspartate <=> GDP + Orthophosphate + N6-(1,2-Dicarboxyethyl)-AMP (R01135, EC 6.3.4.4). Catalysed by adenylosuccinate synthase: AVL57_03665.
(2) N6-(1,2-Dicarboxyethyl)-AMP => AMP. N6-(1,2-Dicarboxyethyl)-AMP <=> Fumarate + AMP (R01083, EC 4.3.2.2). Catalysed by adenylosuccinate lyase: AVL57_07720.
(3) AMP <=> ADP. ATP + AMP <=> 2 ADP (R00127, EC 2.7.4.3). Catalysed by adenylate kinase: AVL57_13985.
(4) ADP <=> ATP. ATP + NDP <=> ADP + Nucleoside triphosphate (R00331, EC 2.7.4.6). Catalysed by nucleoside-diphosphate kinase: AVL57_14660.

Guanine ribonucleotide degradation, GMP => Urate (module M00959, complete in this genome):
(1) GMP => Guanosine. GMP + H2O <=> Guanosine + Orthophosphate (R01227, EC 3.1.3.5, 3.1.3.-). Catalysed by 5'/3'-nucleotidase: AVL57_04015; GMP/IMP 5'-nucleotidase: AVL57_20375.
(2) Guanosine <=> Guanine. Guanosine + Orthophosphate <=> Guanine + alpha-D-Ribose 1-phosphate (R02147, EC 2.4.2.1). Catalysed by purine-nucleoside/S-methyl-5'-thioadenosine phosphorylase / adenosine deaminase: AVL57_14120; purine/pyrimidine-nucleoside phosphorylase: AVL57_07750.
(3) Guanine => Xanthine. Guanine + H2O <=> Xanthine + Ammonia (R01676, EC 3.5.4.3). Catalysed by guanine deaminase: AVL57_08750.
(4) Xanthine => Urate. Reaction R02103 (AVL57_13395, AVL57_13400, AVL57_08725, AVL57_08730, AVL57_13405), as in step 7 of module M00958.

Pyrimidine deoxyribonucleotide biosynthesis, UDP => dTTP (module M00938, partly present):
(1) UDP <=> dUDP. Reaction R02018 (AVL57_06815, AVL57_06820), as in step 7 of module M00053.
(2) dUDP <=> dUTP. Reaction R02331 (AVL57_14660), as in step 8 of module M00053.
(3) dUTP => dUMP. Reaction R02100. No gene is listed for this step.
(4) dUMP => dTMP. dUMP + 5,10-Methylenetetrahydrofolate <=> Dihydrofolate + dTMP (R02101, EC 2.1.1.45). Catalysed by thymidylate synthase: AVL57_04120.
(5) dTMP => dTDP. ATP + dTMP <=> ADP + dTDP (R02094, EC 2.7.4.9). Catalysed by dTMP kinase: AVL57_07975.
(6) dTDP <=> dTTP. ATP + dTDP <=> ADP + dTTP (R02093, EC 2.7.4.6). Catalysed by nucleoside-diphosphate kinase: AVL57_14660.

Further reactions:
AMP => Adenine. AMP + H2O <=> Adenine + D-Ribose 5-phosphate (R00182, EC 3.2.2.4). Catalysed by pyrimidine/purine-5'-nucleotide nucleosidase: AVL57_05895.
Adenine <=> AMP. AMP + Diphosphate <=> Adenine + 5-Phospho-alpha-D-ribose 1-diphosphate (R00190, EC 2.4.2.7). Catalysed by adenine phosphoribosyltransferase: AVL57_14025.
Adenine => Hypoxanthine. Adenine + H2O <=> Hypoxanthine + Ammonia (R01244, EC 3.5.4.2). Catalysed by adenine deaminase: AVL57_08100, AVL57_08700.
dGTP => Deoxyguanosine. dGTP + H2O <=> Deoxyguanosine + Triphosphate (R01856, EC 3.1.5.1). Catalysed by dGTPase: AVL57_07350.
dGMP => Deoxyguanosine. dGMP + H2O <=> Deoxyguanosine + Orthophosphate (R01968, EC 3.1.3.5, 3.1.3.89). Catalysed by 5'/3'-nucleotidase: AVL57_04015; 5'-deoxynucleotidase: AVL57_07345, AVL57_12755.
dGMP <=> dGDP. ATP + dGMP <=> ADP + dGDP (R02090, EC 2.7.4.8). Catalysed by guanylate kinase: AVL57_02015.
CMP => Cytosine. CMP + H2O <=> Cytosine + D-Ribose 5-phosphate (R00510, EC 3.2.2.10). Catalysed by pyrimidine/purine-5'-nucleotide nucleosidase: AVL57_05895.
Uracil => UMP. UMP + Diphosphate <=> Uracil + 5-Phospho-alpha-D-ribose 1-diphosphate (R00966, EC 2.4.2.9). Catalysed by uracil phosphoribosyltransferase: upp (AVL57_15095).
UMP => Uridine. UMP + H2O <=> Uridine + Orthophosphate (R00963, EC 3.1.3.5). Catalysed by 5'/3'-nucleotidase: AVL57_04015.
Uridine => UMP. ATP + Uridine <=> ADP + UMP (R00964, EC 2.7.1.48). Catalysed by uridine kinase: AVL57_18275.
UMP => Uracil. UMP + H2O <=> Uracil + D-Ribose 5-phosphate (R12955, EC 3.2.2.10). Catalysed by pyrimidine/purine-5'-nucleotide nucleosidase: AVL57_05895.
Uridine => UMP. GTP + Uridine <=> GDP + UMP (R00968, EC 2.7.1.48). Catalysed by uridine kinase: AVL57_18275.
Uridine <=> Uracil. Uridine + Orthophosphate <=> Uracil + alpha-D-Ribose 1-phosphate (R01876, EC 2.4.2.2). Catalysed by purine/pyrimidine-nucleoside phosphorylase: AVL57_07750.
CMP => Cytidine. CMP + H2O <=> Cytidine + Orthophosphate (R00511, EC 3.1.3.5). Catalysed by 5'/3'-nucleotidase: AVL57_04015.
Cytidine => CMP. ATP + Cytidine <=> ADP + CMP (R00513, EC 2.7.1.48). Catalysed by uridine kinase: AVL57_18275.
CMP <=> CDP. ATP + CMP <=> ADP + CDP (R00512, EC 2.7.4.25). Catalysed by CMP/dCMP kinase: AVL57_06790.
Cytidine => CMP. GTP + Cytidine <=> GDP + CMP (R00517, EC 2.7.1.48). Catalysed by uridine kinase: AVL57_18275.
Cytidine => Uridine. Cytidine + H2O <=> Uridine + Ammonia (R01878, EC 3.5.4.5). Catalysed by cytidine deaminase: AVL57_11745.
Cytidine <=> Cytosine. Cytidine + Orthophosphate <=> Cytosine + alpha-D-Ribose 1-phosphate (R02296, EC 2.4.2.2). Catalysed by purine/pyrimidine-nucleoside phosphorylase: AVL57_07750.
dUMP => dUDP. ATP + dUMP <=> ADP + dUDP (R02098, EC 2.7.4.9). Catalysed by dTMP kinase: AVL57_07975.
dUMP => Deoxyuridine. dUMP + H2O <=> Deoxyuridine + Orthophosphate (R02102, EC 3.1.3.5, 3.1.3.89). Catalysed by 5'/3'-nucleotidase: AVL57_04015; 5'-deoxynucleotidase: AVL57_07345, AVL57_12755.
Deoxyuridine => dUMP. ATP + Deoxyuridine <=> ADP + dUMP (R02099, EC 2.7.1.21). Catalysed by thymidine kinase: AVL57_15080.
dCMP => Deoxycytidine. dCMP + H2O <=> Deoxycytidine + Orthophosphate (R01664, EC 3.1.3.5, 3.1.3.89). Catalysed by 5'/3'-nucleotidase: AVL57_04015; 5'-deoxynucleotidase: AVL57_07345, AVL57_12755.
Deoxycytidine => dCMP. ATP + Deoxycytidine <=> ADP + dCMP (R01666, EC 2.7.1.74). Catalysed by deoxyadenosine/deoxycytidine kinase: AVL57_16755.
dCMP <=> dCDP. ATP + dCMP <=> ADP + dCDP (R01665, EC 2.7.4.25). Catalysed by CMP/dCMP kinase: AVL57_06790.
Deoxycytidine => Deoxyuridine. Deoxycytidine + H2O <=> Deoxyuridine + Ammonia (R02485, EC 3.5.4.5). Catalysed by cytidine deaminase: AVL57_11745.
dCTP => dUTP. dCTP + H2O <=> dUTP + Ammonia (R02325, EC 3.5.4.13). Catalysed by dCTP deaminase: AVL57_13295.
dTMP => Thymidine. dTMP + H2O <=> Thymidine + Orthophosphate (R01569, EC 3.1.3.5, 3.1.3.89). Catalysed by 5'/3'-nucleotidase: AVL57_04015; 5'-deoxynucleotidase: AVL57_07345, AVL57_12755.
Thymidine => dTMP. ATP + Thymidine <=> ADP + dTMP (R01567, EC 2.7.1.21). Catalysed by thymidine kinase: AVL57_15080.
dTMP => Thymine. dTMP + H2O <=> Thymine + 2-Deoxy-D-ribose 1-phosphate (R12956, EC 3.2.2.10). Catalysed by pyrimidine/purine-5'-nucleotide nucleosidase: AVL57_05895.
Thymidine <=> Thymine. Thymidine + Orthophosphate <=> Thymine + 2-Deoxy-D-ribose 1-phosphate (R01570, EC 2.4.2.2). Catalysed by purine/pyrimidine-nucleoside phosphorylase: AVL57_07750.
dTTP => dTMP. dTTP + H2O <=> dTMP + Diphosphate (R11323, EC 3.6.1.9, 3.6.1.-). Catalysed by nucleoside triphosphate diphosphatase: AVL57_04965; nucleoside triphosphate pyrophosphatase: AVL57_02645.
Adenosine <=> Adenine. Adenosine + Orthophosphate <=> Adenine + alpha-D-Ribose 1-phosphate (R01561, EC 2.4.2.1). Catalysed by purine-nucleoside/S-methyl-5'-thioadenosine phosphorylase / adenosine deaminase: AVL57_14120; purine/pyrimidine-nucleoside phosphorylase: AVL57_07750.
Xanthosine 5'-phosphate => Xanthosine. Xanthosine 5'-phosphate + H2O <=> Xanthosine + Orthophosphate (R02719, EC 3.1.3.5). Catalysed by 5'/3'-nucleotidase: AVL57_04015.
Xanthosine <=> Xanthine. Xanthosine + Orthophosphate <=> Xanthine + alpha-D-Ribose 1-phosphate (R02297, EC 2.4.2.1). Catalysed by purine/pyrimidine-nucleoside phosphorylase: AVL57_07750.
ATP => AMP. ATP + H2O <=> AMP + Diphosphate (R00087, EC 3.6.1.9). Catalysed by nucleoside triphosphate diphosphatase: AVL57_04965.
GTP => GMP. GTP + H2O <=> GMP + Diphosphate (R00426, EC 3.6.1.9). Catalysed by nucleoside triphosphate diphosphatase: AVL57_04965.
UTP => UMP. UTP + H2O <=> UMP + Diphosphate (R00662, EC 3.6.1.9, 3.6.1.-). Catalysed by nucleoside triphosphate diphosphatase: AVL57_04965; nucleoside triphosphate pyrophosphatase: AVL57_02645; UTP pyrophosphatase: AVL57_15885.
CTP => CMP. CTP + H2O <=> CMP + Diphosphate (R00515, EC 3.6.1.9, 3.6.1.-). Catalysed by nucleoside triphosphate diphosphatase: AVL57_04965; nucleoside triphosphate pyrophosphatase: AVL57_02645.
XTP => Xanthosine 5'-phosphate. XTP + H2O <=> Xanthosine 5'-phosphate + Diphosphate (R02720, EC 3.6.1.66). Catalysed by XTP/dITP diphosphohydrolase: AVL57_05650.
dIDP <=> dITP. ATP + dIDP <=> ADP + dITP (R03530, EC 2.7.4.6). Catalysed by nucleoside-diphosphate kinase: AVL57_14660.
dITP => 2'-Deoxyinosine 5'-phosphate. dITP + H2O <=> 2'-Deoxyinosine 5'-phosphate + Diphosphate (R03531, EC 3.6.1.66). Catalysed by XTP/dITP diphosphohydrolase: AVL57_05650.
2'-Deoxyinosine 5'-phosphate => Deoxyinosine. 2'-Deoxyinosine 5'-phosphate + H2O <=> Deoxyinosine + Orthophosphate (R12958, EC 3.1.3.5, 3.1.3.89). Catalysed by 5'/3'-nucleotidase: AVL57_04015; 5'-deoxynucleotidase: AVL57_07345, AVL57_12755.
XTP => XDP. XTP + H2O <=> XDP + Orthophosphate (R12589, EC 3.6.1.73). Catalysed by inosine/xanthosine triphosphatase: AVL57_20370.
ITP => IDP. ITP + H2O <=> IDP + Orthophosphate (R00719, EC 3.6.1.73). Catalysed by inosine/xanthosine triphosphatase: AVL57_20370.
IDP <=> ITP. ATP + IDP <=> ADP + ITP (R00722, EC 2.7.4.6). Catalysed by nucleoside-diphosphate kinase: AVL57_14660.
dAMP <=> dADP. ATP + dAMP <=> ADP + dADP (R01547, EC 2.7.4.3). Catalysed by adenylate kinase: AVL57_13985.
dAMP => Deoxyadenosine. dAMP + H2O <=> Deoxyadenosine + Orthophosphate (R02088, EC 3.1.3.5, 3.1.3.89). Catalysed by 5'/3'-nucleotidase: AVL57_04015; 5'-deoxynucleotidase: AVL57_07345, AVL57_12755.
Deoxyadenosine => dAMP. ATP + Deoxyadenosine <=> ADP + dAMP (R02089, EC 2.7.1.76). Catalysed by deoxyadenosine/deoxycytidine kinase: AVL57_16755.
Deoxyadenosine => Deoxyinosine. Deoxyadenosine + H2O <=> Deoxyinosine + Ammonia (R02556, EC 3.5.4.4). Catalysed by adenosine deaminase: AVL57_08660.

Modules complete in this genome:
Adenine ribonucleotide biosynthesis, IMP => ADP,ATP (M00049)
Guanine ribonucleotide biosynthesis, IMP => GDP,GTP (M00050)
Pyrimidine ribonucleotide biosynthesis, UMP => UDP/UTP,CDP/CTP (M00052)
Deoxyribonucleotide biosynthesis, ADP/GDP/CDP/UDP => dATP/dGTP/dCTP/dUTP (M00053)
Guanine ribonucleotide degradation, GMP => Urate (M00959)
Adenine ribonucleotide degradation, AMP => Urate (M00958)
